Transport in Parageobacillus thermoglucosidasius
Subsystem of Parageobacillus thermoglucosidasius NCIMB 11955 genome-scale model (biosustain/p-thermo), a genome-scale metabolic model of Parageobacillus thermoglucosidasius. It holds 82 reactions and 82 genes.
The model file names no subsystems; reactions are grouped by the subsystem or pathway that their identifiers have in BiGG, VMH, KEGG or MetaCyc, so a group may be only a fragment of its pathway.

1. Acetyl-CoA:D-glucosamine-1-phosphate N-acetyltransferase (ACCOAT), EC 2.3.1.157
   Acetyl-CoA + alpha-D-Glucosamine → N-Acetyl-alpha-D-glucosamine 1-phosphate + CoA  (cytosol)
   Genes: RTMO02942

2. Transport of metabolite glc__D_e (GLC__Dtabc)
   ATP [cytosol] + C00029 [extracellular space] + H2O [cytosol] → ADP [cytosol] + D-Glucose [cytosol] + H+ [cytosol] + Orthophosphate [cytosol]
   Genes: G_RTMO05957 [RTMO05957]

3. Transport of metabolite fe2_e (FEtabc)
   ATP [cytosol] + C14818 [extracellular space] + H2O [cytosol] → ADP [cytosol] + Fe2+ [cytosol] + H+ [cytosol] + Orthophosphate [cytosol]
   Genes: G_RTMO05958 [RTMO05958]

4. Transport of metabolite thm_e (THMt)
   ATP [cytosol] + H2O [cytosol] + Thiamin [extracellular space] → ADP [cytosol] + H+ [cytosol] + Orthophosphate [cytosol] + Thiamin [cytosol]
   Genes: G_RTMO05962 [RTMO05962]

5. Transport of metabolite cobalt2_e (COBALT2tabc)
   ATP [cytosol] + C00080 [extracellular space] + H2O [cytosol] → ADP [cytosol] + Cobalt [cytosol] + H+ [cytosol] + Orthophosphate [cytosol]
   Genes: G_RTMO05963 [RTMO05963]

6. Transport of metabolite ac_e (ACt)
   Acetate [cytosol] ⇌ Acetate [extracellular space]
   Genes: G_RTMO05965 [RTMO05965]

7. Transport of metabolite lac__D_e (LAC__Dt)
   H+ [cytosol] + (R)-Lactate [cytosol] ⇌ H+ [extracellular space] + C00080 [extracellular space]
   Genes: G_RTMO05966 [RTMO05966]

8. Transport of metabolite lac__L_e (LAC__Lt)
   H+ [cytosol] + (S)-Lactate [cytosol] ⇌ H+ [extracellular space] + C00080 [extracellular space]
   Genes: G_RTMO05968 [RTMO05968]

9. Transport of metabolite cl_e (CLt)
   Chloride [extracellular space] → Chloride [cytosol]
   Genes: G_RTMO05998 [RTMO05998]

10. Transport of metabolite pydx5p_e (PYDX5Pt)
   Pyridoxal phosphate [cytosol] → Pyridoxal phosphate [extracellular space]
   Genes: G_RTMO05999 [RTMO05999]

11. Transport of metabolite Biomass_e (BIOMASSt)
   1-(5'-Phosphoribosyl)-5-formamido-4-imidazolecarboxamide [cytosol] → Biomass [extracellular space]
   Genes: G_RTMO06001 [RTMO06001]

12. D-Glucose PTS transport (GLC__Dtpts)
   C00029 [extracellular space] + Phosphoenolpyruvate [cytosol] → Glucose 6-phosphate [cytosol] + Pyruvate [cytosol]
   Genes: G_RTMO06003 [RTMO06003]

13. Transport of D-fructose via PTS (FRUtpts)
   D-Fructose [extracellular space] + Phosphoenolpyruvate [cytosol] → D-Fructose 6-phosphate [cytosol] + Pyruvate [cytosol]
   Genes: G_RTMO06004 [RTMO06004]

14. Transport of L-arabinose via ABC transporter (ARAB__Ltabc)
   L-arabinose [extracellular space] + ATP [cytosol] + H2O [cytosol] → ADP [cytosol] + L-Arabinose [cytosol] + H+ [cytosol] + Orthophosphate [cytosol]
   Genes: G_RTMO06005 [RTMO06005]

15. Transport of D-xylose via ABC transport (XYL__Dtabc)
   ATP [cytosol] + H2O [cytosol] + D-xylose [extracellular space] → ADP [cytosol] + H+ [cytosol] + Orthophosphate [cytosol] + D-Xylose [cytosol]
   Genes: G_RTMO06006 [RTMO06006]

16. Transport of D-galactose via abc transport (GALtabc)
   ATP [cytosol] + D-Galactose [extracellular space] + H2O [cytosol] → ADP [cytosol] + D-Galactose [cytosol] + H+ [cytosol] + Orthophosphate [cytosol]
   Genes: G_RTMO06007 [RTMO06007]

17. Transport of Mannitol via PTS (MNLtpts)
   Mannitol [extracellular space] + Phosphoenolpyruvate [cytosol] → D-Mannitol [cytosol] + Pyruvate [cytosol]
   Genes: G_RTMO06008 [RTMO06008]

18. Transport of cellobiose vis pts (CELLBtpts)
   Cellobiose [extracellular space] + Phosphoenolpyruvate [cytosol] → 6-Phospho-beta-D-glucosyl-(1,4)-D-glucose [cytosol] + Pyruvate [cytosol]
   Genes: G_RTMO06009 [RTMO06009]

19. Transport of sucrose via pts (SUCRtpts)
   Phosphoenolpyruvate [cytosol] + Sucrose [extracellular space] → H+ [cytosol] + Pyruvate [cytosol] + Sucrose 6-phosphate [cytosol]
   Genes: G_RTMO06010 [RTMO06010]

20. Transport of D-Ribose via ABC transport (RIB__Dtabc)
   ATP [cytosol] + H2O [cytosol] + D-Ribose [extracellular space] → ADP [cytosol] + H+ [cytosol] + Orthophosphate [cytosol] + D-Ribose [cytosol]
   Genes: G_RTMO06012 [RTMO06012]

21. Mannose transport via PTS (MANtpts)
   D-Mannose [extracellular space] + Phosphoenolpyruvate [cytosol] → D-Mannose-6-phosphate [cytosol] + Pyruvate [cytosol]
   Genes: G_RTMO06013 [RTMO06013]

22. Transport of D-sorbitol via pts (SBTtpts)
   Phosphoenolpyruvate [cytosol] + D-Sorbitol [extracellular space] → H+ [cytosol] + Pyruvate [cytosol] + D-Sorbitol 6-phosphate [cytosol]
   Genes: G_RTMO06014 [RTMO06014]

23. Transport of N-Acetyl-D-glucosamine via pts (ACGAMtpts)
   N-Acetyl-D-glucosamine [extracellular space] + Phosphoenolpyruvate [cytosol] → N-Acetyl-D-glucosamine [cytosol] + Pyruvate [cytosol]
   Genes: G_RTMO06016 [RTMO06016]

24. Transport of arbutin via pts (ARBTtpts)
   Arbutin [extracellular space] + Phosphoenolpyruvate [cytosol] → Arbutin 6-phosphate [cytosol] + H+ [cytosol] + Pyruvate [cytosol]
   Genes: G_RTMO06017 [RTMO06017]

25. Salicin transport via PTS (SALCNtpts)
   Phosphoenolpyruvate [cytosol] + Salicin [extracellular space] → Pyruvate [cytosol] + Salicin 6-phosphate [cytosol]
   Genes: G_RTMO06018 [RTMO06018]

26. Transport of Matlose via ABC (MALTtabc)
   ATP [cytosol] + H2O [cytosol] + Maltose [extracellular space] → ADP [cytosol] + H+ [cytosol] + Maltose [cytosol] + Orthophosphate [cytosol]
   Genes: G_RTMO06019 [RTMO06019]

27. Transport of Maltose via PTS (MALTtpts)
   Maltose [extracellular space] + Phosphoenolpyruvate [cytosol] → Maltose [cytosol] + Pyruvate [cytosol]
   Genes: G_RTMO06020 [RTMO06020]

28. Transport of Trehalose via PTS (TREtpts)
   Phosphoenolpyruvate [cytosol] + Trehalose [extracellular space] → Pyruvate [cytosol] + Trehalose 6-phosphate [cytosol]
   Genes: G_RTMO06021 [RTMO06021]

29. Transport of Melibiose via passive transport (MELIBt)
   H+ [extracellular space] + Melibiose [extracellular space] → H+ [cytosol] + melibiose [cytosol]
   Genes: G_RTMO06026 [RTMO06026]
   Note: Assumed passive transport

30. Transport of gentiobiose (GTBIt)
   Gentiobiose [extracellular space] ⇌ Gentiobiose [cytosol]
   Genes: G_RTMO06027 [RTMO06027]
   Note: Assumed passive transport

31. Turanose transport (TURAt)
   D-Turanose [extracellular space] → D-Turanose [cytosol]
   Genes: G_RTMO06029 [RTMO06029]
   Note: Assumed reaction based on data

32. Transport of 2-Keto-D-gluconic acid passively (KDG2t)
   2-Keto-D-gluconic acid [extracellular space] → 2-Keto-D-gluconic acid [cytosol]
   Genes: G_RTMO06031 [RTMO06031]
   Note: Assumed reaction from experimental data and bioinformatic indication

33. Transport of 5-Dehydro-D-gluconate passively (DGLCN5t)
   5-Dehydro-D-gluconate [extracellular space] → 5-Dehydro-D-gluconate [cytosol]
   Genes: G_RTMO06033 [RTMO06033]
   Note: Assumed reaction from experimental data and bioinformatic indication

34. Transport of Methyl D-glucopyranoside passively (MDGPt)
   Methyl D-glucopyranoside [extracellular space] → Methyl D-glucopyranoside [cytosol]
   Genes: G_RTMO06035 [RTMO06035]
   Note: Assumed reaction from experimental data, though no confirmation on trasnport type

35. Transport of tag__D via PTS (TAGtpts)
   Phosphoenolpyruvate [cytosol] + D-tagatose [extracellular space] → H+ [cytosol] + Pyruvate [cytosol] + D-Tagatose 1-phosphate [cytosol]
   Genes: G_RTMO06038 [RTMO06038]
   Note: Assumed reaction from experimental data and bioinformatic indication.

36. Transport of Amylose (AMYt)
   Amylose [extracellular space] → Amylose [cytosol]
   Genes: G_RTMO06041 [RTMO06041]

37. Potassium transport via antiport (Kt)
   H+ [extracellular space] + Potassium [cytosol] → H+ [cytosol] + Potassium [extracellular space]
   Genes: G_RTMO06050 [RTMO06050]

38. Sulfate transport via proton symport (SO4t)
   H+ [extracellular space] + Sulfate [extracellular space] → H+ [cytosol] + Sulfate [cytosol]
   Genes: G_RTMO06055 [RTMO06055]

39. Magnesium transport via channel (MG2t)
   Magnesium [cytosol] ⇌ Magnesium [extracellular space]
   Genes: G_RTMO06060 [RTMO06060]

40. Transport of 3-Mercaptolactate (MERCPLACt)
   H+ [extracellular space] + 3-Mercaptolactate [extracellular space] ⇌ H+ [cytosol] + 3-Mercaptolactate [cytosol]
   Genes: G_RTMO06071 [RTMO06071]

41. Tansport of acmum via PTS (ACMUMtpts)
   N-Acetylmuramate [extracellular space] + Phosphoenolpyruvate [cytosol] → N-Acetylmuramic acid 6-phosphate [cytosol] + H+ [cytosol] + Pyruvate [cytosol]
   Genes: G_RTMO06073 [RTMO06073]

42. Transport of Selenate via ABC transport (SELtabc)
   ATP [cytosol] + H2O [cytosol] + Selenate [extracellular space] → ADP [cytosol] + H+ [cytosol] + Orthophosphate [cytosol] + Selenate [cytosol]
   Genes: G_RTMO06075 [RTMO06075]

43. Transport of Epimellibiose via proton symport (EPMt)
   Epimelibiose [extracellular space] + H+ [extracellular space] ⇌ Epimelibiose [cytosol] + H+ [cytosol]
   Genes: G_RTMO06076 [RTMO06076]

44. Transport of Methaneselenol (MESELt)
   H+ [extracellular space] + Methaneselenol [extracellular space] ⇌ H+ [cytosol] + Methaneselenol [cytosol]
   Genes: G_RTMO06077 [RTMO06077]

45. Transport of Methylselenic acid (METHYLSEACt)
   H+ [extracellular space] + Methylselenic acid [extracellular space] ⇌ H+ [cytosol] + Methylselenic acid [cytosol]
   Genes: G_RTMO06078 [RTMO06078]

46. Transport of Isomaltose via ABC transports (ISOMALtabc)
   ATP [cytosol] + H2O [cytosol] + Isomaltose [extracellular space] → ADP [cytosol] + H+ [cytosol] + Isomaltose [cytosol] + Orthophosphate [cytosol]
   Genes: G_RTMO06079 [RTMO06079]

47. Transport of L-Alanine (ALAt)
   L-Alanine [extracellular space] + H+ [extracellular space] → L-Alanine [cytosol] + H+ [cytosol]
   Genes: G_RTMO06086 [RTMO06086]

48. Transport of L-Serine (SERt)
   H+ [cytosol] + L-Serine [cytosol] ⇌ H+ [extracellular space] + L-Serine [extracellular space]
   Genes: G_RTMO06094 [RTMO06094]

49. Transport of L-Phenylalanine (PHEt)
   L-Phenylalanine [cytosol] → L-Phenylalanine [extracellular space]
   Genes: G_RTMO06097 [RTMO06097]

50. Transport of L-Tyrosine (TYRt2)
   H+ [extracellular space] + L-Tyrosine [extracellular space] → H+ [cytosol] + L-Tyrosine [cytosol]
   Genes: G_RTMO06100 [RTMO06100]

51. Transport of L-Tryptophan (TRPt2)
   L-Tryptophan [cytosol] → L-Tryptophan [extracellular space]
   Genes: G_RTMO06102 [RTMO06102]

52. Transport of L-Arginine (ARGtabc)
   L-Arginine [extracellular space] + ATP [cytosol] + H2O [cytosol] → ADP [cytosol] + L-Arginine [cytosol] + H+ [cytosol] + Orthophosphate [cytosol]
   Genes: G_RTMO06109 [RTMO06109]

53. Transport of L-Arginine (ARGt)
   L-Arginine [extracellular space] + H+ [extracellular space] → L-Arginine [cytosol] + H+ [cytosol]
   Genes: G_RTMO06110 [RTMO06110]

54. Transport of L-Aspartate (ASPtabc)
   L-Aspartate [extracellular space] + ATP [cytosol] + H2O [cytosol] → ADP [cytosol] + L-Aspartate [cytosol] + H+ [cytosol] + Orthophosphate [cytosol]
   Genes: G_RTMO06114 [RTMO06114]

55. Transport of L-Aspartate (ASPt)
   L-Aspartate [extracellular space] + H+ [extracellular space] → L-Aspartate [cytosol] + H+ [cytosol]
   Genes: G_RTMO06115 [RTMO06115]

56. Transport of L-Asparagine (ASNt)
   L-Asparagine [cytosol] + H+ [cytosol] ⇌ L-Asparagine [extracellular space] + H+ [extracellular space]
   Genes: G_RTMO06119 [RTMO06119]

57. Transport of L-Glutamine (GLNtabc)
   ATP [cytosol] + L-Glutamine [extracellular space] + H2O [cytosol] → ADP [cytosol] + L-Glutamine [cytosol] + H+ [cytosol] + Orthophosphate [cytosol]
   Genes: G_RTMO06120 [RTMO06120]

58. Glycine betaine transport via ABC transporter (GLYBtabc)
   ATP [cytosol] + Glycine betaine [extracellular space] + H2O [cytosol] → ADP [cytosol] + Glycine betaine [cytosol] + H+ [cytosol] + Orthophosphate [cytosol]
   Genes: G_RTMO06156 [RTMO06156]

59. Transport of NO3 via ABC (NO3tabc), EC 7.3.2.4
   ATP [cytosol] + H2O [cytosol] + Nitrate [extracellular space] → ADP [cytosol] + H+ [cytosol] + Nitrate [cytosol] + Orthophosphate [cytosol]
   Genes: G_RTMO06159 [RTMO06159]

60. Transport of NO2 via ABC (NO2tabc), EC 7.3.2.4
   ATP [cytosol] + H2O [cytosol] + Nitrite [extracellular space] → ADP [cytosol] + H+ [cytosol] + Nitrite [cytosol] + Orthophosphate [cytosol]
   Genes: G_RTMO06161 [RTMO06161]

61. Transport of NO2 via Proton symport (NO2t)
   H+ [extracellular space] + Nitrite [extracellular space] → H+ [cytosol] + Nitrite [cytosol]
   Genes: G_RTMO06162 [RTMO06162]

62. Transport of urea via ABC (UREA2tabc)
   ATP [cytosol] + H2O [cytosol] + Urea [extracellular space] → ADP [cytosol] + H+ [cytosol] + Orthophosphate [cytosol] + Urea [cytosol]
   Genes: G_RTMO06194 [RTMO06194]

63. Transport of L-Valine (VALt)
   H+ [cytosol] + L-Valine [cytosol] ⇌ H+ [extracellular space] + L-Valine [extracellular space]
   Genes: G_RTMO06087 [RTMO06087]

64. Transport of L-Valine (VALtabc)
   ATP [cytosol] + H2O [cytosol] + L-Valine [extracellular space] → ADP [cytosol] + H+ [cytosol] + Orthophosphate [cytosol] + L-Valine [cytosol]
   Genes: G_RTMO06088 [RTMO06088]

65. Transport of L-Leucine (LEUtabc)
   ATP [cytosol] + H2O [cytosol] + L-Leucine [extracellular space] → ADP [cytosol] + H+ [cytosol] + L-Leucine [cytosol] + Orthophosphate [cytosol]
   Genes: G_RTMO06089 [RTMO06089]

66. Transport of L-Leucine (LEUt)
   H+ [cytosol] + L-Leucine [cytosol] ⇌ H+ [extracellular space] + L-Leucine [extracellular space]
   Genes: G_RTMO06090 [RTMO06090]

67. Transport of L-Isoleucine (ILEt)
   H+ [extracellular space] + L-Isoleucine [cytosol] → H+ [cytosol] + L-Isoleucine [extracellular space]
   Genes: G_RTMO06091 [RTMO06091]

68. Transport of L-Isoleucine (ILEtabc)
   ATP [cytosol] + H2O [cytosol] + L-Isoleucine [extracellular space] → ADP [cytosol] + H+ [cytosol] + L-Isoleucine [cytosol] + Orthophosphate [cytosol]
   Genes: G_RTMO06092 [RTMO06092]

69. Transport of L-Threonine (THRt)
   H+ [extracellular space] + L-Threonine [cytosol] → H+ [cytosol] + L-Threonine [extracellular space]
   Genes: G_RTMO06095 [RTMO06095]

70. Transport of L-Threonine (THRt2)
   H+ [extracellular space] + L-Threonine [extracellular space] → H+ [cytosol] + L-Threonine [cytosol]
   Genes: G_RTMO06096 [RTMO06096]

71. Transport of L-Cysteine (CYStabc)
   ATP [cytosol] + L-Cysteine [extracellular space] + H2O [cytosol] → ADP [cytosol] + L-Cysteine [cytosol] + H+ [cytosol] + Orthophosphate [cytosol]
   Genes: G_RTMO06103 [RTMO06103]

72. Transport of L-Cysteine (CYSt)
   L-Cysteine [cytosol] → L-Cysteine [extracellular space]
   Genes: G_RTMO06104 [RTMO06104]

73. Transport of L-Methionine (METabc)
   ATP [cytosol] + H2O [cytosol] + L-Methionine [extracellular space] → ADP [cytosol] + H+ [cytosol] + L-Methionine [cytosol] + Orthophosphate [cytosol]
   Genes: G_RTMO06105 [RTMO06105]

74. Transport of L-Methionine (METt2)
   H+ [cytosol] + L-Methionine [cytosol] → H+ [extracellular space] + L-Methionine [extracellular space]
   Genes: G_RTMO06106 [RTMO06106]

75. Transport of L-Lysine (LYSt)
   H+ [extracellular space] + L-Lysine [cytosol] → H+ [cytosol] + L-Lysine [extracellular space]
   Genes: G_RTMO06107 [RTMO06107]

76. Transport of L-Lysine (LYStabc)
   ATP [cytosol] + H2O [cytosol] + L-Lysine [extracellular space] → ADP [cytosol] + H+ [cytosol] + L-Lysine [cytosol] + Orthophosphate [cytosol]
   Genes: G_RTMO06108 [RTMO06108]

77. Transport of L-Histidine (HISt)
   H+ [cytosol] + L-Histidine [cytosol] ⇌ H+ [extracellular space] + L-Histidine [extracellular space]
   Genes: G_RTMO06112 [RTMO06112]

78. Transport of L-Histidine (HIStabc)
   ATP [cytosol] + H2O [cytosol] + L-Histidine [extracellular space] → ADP [cytosol] + H+ [cytosol] + L-Histidine [cytosol] + Orthophosphate [cytosol]
   Genes: G_RTMO06113 [RTMO06113]

79. Transport of L-Glutamate (GLUtabc)
   ATP [cytosol] + L-Glutamate [extracellular space] + H2O [cytosol] → ADP [cytosol] + L-Glutamate [cytosol] + H+ [cytosol] + Orthophosphate [cytosol]
   Genes: G_RTMO06117 [RTMO06117]

80. Transport of L-Glutamate (GLUt)
   L-Glutamate [cytosol] + H+ [cytosol] ⇌ L-Glutamate [extracellular space] + H+ [extracellular space]
   Genes: G_RTMO06118 [RTMO06118]

81. Transport of L-Proline (PROt)
   H+ [cytosol] + L-Proline [cytosol] ⇌ H+ [extracellular space] + L-Proline [extracellular space]
   Genes: G_RTMO06122 [RTMO06122]

82. Transport of L-Proline (PROtabc)
   ATP [cytosol] + H2O [cytosol] + L-Proline [extracellular space] → ADP [cytosol] + H+ [cytosol] + Orthophosphate [cytosol] + L-Proline [cytosol]
   Genes: G_RTMO06123 [RTMO06123]